Fatty acid oxidation in Escherichia coli TW14301
Subsystem of AGORA2 Escherichia coli TW14301, a genome-scale metabolic model of Escherichia coli TW14301, version 2.01. It holds 10 reactions and 10 genes.

reaction | equation | compartment | EC | gene rule | PMID
acetyl-CoA C-acyltransferase (butanoyl-CoA) (r) | Acetyl-CoA + Butanoyl-CoA ⇌ 3-Oxohexanoyl-CoA + CoA | cytosol | 2.3.1.16 | (ECTW14301_RS02830 or ECTW14301_RS10205) or (ECTW14301_RS07935 or ECTW14301_RS02830 or ECTW14301_RS10205) | -
acetyl-CoA C-acyltransferase (hexanoyl-CoA) (r) | Acetyl-CoA + Hexanoyl-CoA (n-C6:0CoA) ⇌ 3-Oxooctanoyl-CoA + CoA | cytosol | 2.3.1.16 | ECTW14301_RS10205 or ECTW14301_RS02830 | -
acetyl-CoA C-acyltransferase (octanoyl-CoA) (r) | Acetyl-CoA + Octanoyl-CoA (n-C8:0CoA) ⇌ 3-Oxodecanoyl-CoA + CoA | cytosol | 2.3.1.16 | ECTW14301_RS02830 or ECTW14301_RS10205 | -
acetyl-CoA C-acyltransferase (decanoyl-CoA) (r) | Acetyl-CoA + Decanoyl-CoA (n-C10:0CoA) ⇌ 3-Oxododecanoyl-CoA + CoA | cytosol | 2.3.1.16 | ECTW14301_RS02830 or ECTW14301_RS10205 | -
acetyl-CoA C-acyltransferase (dodecanoyl-CoA) (r) | Acetyl-CoA + Dodecanoyl-CoA (n-C12:0CoA) ⇌ 3-Oxotetradecanoyl-CoA + CoA | cytosol | 2.3.1.16 | ECTW14301_RS02830 or ECTW14301_RS10205 | -
acetyl-CoA C-acyltransferase (tetradecanoyl-CoA) (r) | Acetyl-CoA + Tetradecanoyl-CoA (n-C14:0CoA) ⇌ 3-oxopalmitoyl-CoA(4-) + CoA | cytosol | 2.3.1.16 | ECTW14301_RS02830 or ECTW14301_RS10205 | -
Acetyl Coenzyme A Acp Transacylase | acyl carrier protein + Acetyl-CoA ⇌ Acetyl-ACP + CoA | cytosol | 2.3.1.38 | ECTW14301_RS17730 and (ECTW14301_RS18460 or ECTW14301_RS17710) | -
Butyrobetainyl-CoA conversion to crotonobetainyl-CoA | gamma-butyrobetainyl-CoA + NAD+ ⇌ crotonobetainyl-CoA + H+ + NADH | cytosol | - | - | -
crotonobetainyl-CoA: carnitine CoA transferase | L-Carnitine + crotonobetainyl-CoA ⇌ L-Carnitinyl-CoA + crotonobetaine | cytosol | 2.8.3.21 | ECTW14301_RS23905 | -
Malonyl Coenzyme A-Acp Transacylase | acyl carrier protein + Malonyl-CoA ⇌ CoA + Malonyl-[acyl-carrier protein] | cytosol | 2.3.1.85 | ECTW14301_RS17725 or ECTW14301_RS29040 or ECTW14301_RS18455 | -